blankName (saracardoso/Metabolic_Models): Cholesterol metabolism
Organism: Homo sapiens
57 reactions and 31 genes.

1. MAR01437, EC 2.3.3.10
   acetoacetyl-CoA + acetyl-CoA + H2O => CoA + H+ + HMG-CoA  (cytosol)
   Genes: HMGCS1
   Evidence: PMID 7913309, 11087424, 11108725, 1358203, 7893153 Closed in the default model.

2. MAR01451, EC 4.1.1.33
   (R)-5-diphosphomevalonate + ATP => ADP + CO2 + isopentenyl-pPP + Pi  (cytosol)
   Genes: MVD
   Evidence: PMID 8626466, 11108725, 12121718, 12520181, 12736493, 12913254, 14972328, 15467276, 17180682, 8626466, 9375384

3. MAR01457, EC 2.5.1.1, 2.5.1.10, 2.5.1.29
   dimethylallyl-PP + isopentenyl-pPP => geranyl-PP + PPi  (cytosol)
   Genes: GGPS1 or FDPS
   Evidence: PMID 10026212, 9741684, 16684881, 11108725, 12121718, 17180682, 7295734, 8119922, 8188698

4. MAR01460, EC 2.5.1.1, 2.5.1.10, 2.5.1.29
   geranyl-PP + isopentenyl-pPP => farnesyl-PP + PPi  (cytosol)
   Genes: GGPS1 or FDPS
   Evidence: PMID 10026212, 9741684, 16684881, 11108725, 12121718, 17180682, 7295734, 8119922, 8188698

5. MAR01531, EC 1.14.13.15
   H+ + NADH + O2 + provitamin D3 => 27alpha-hydroxy-7-dehydrocholesterol + H2O + NAD+  (cytosol)
   Genes: CYP27A1
   Evidence: PMID 11254748, 12581873 Closed in the default model.

6. MAR01570, EC 1.3.1.72
   H+ + NADPH + zymosterol => cholestenol + NADP+  (cytosol)
   Genes: DHCR24
   Evidence: PMID 12162789, 9291139, 9638657 Closed in the default model.

7. MAR01577, EC 4.1.3.4
   HMG-CoA => acetoacetate + acetyl-CoA  (mitochondria)
   Genes: HMGCL or HMGCLL1
   Evidence: PMID 8440722, 164460, 8440722 Closed in the default model.

8. MAR01576, EC 6.2.1.16
   acetoacetate + ATP + CoA => acetoacetyl-CoA + AMP + PPi  (mitochondria)
   Genes: AACS
   Evidence: PMID 4073493

9. MAR03105, EC 2.3.1.9
   acetoacetyl-CoA + CoA <=> 2 acetyl-CoA  (peroxisome)
   Genes: ACAT2
   Evidence: PMID 10064897, 10806397, 1121274, 11330060, 15733928, 1679347, 16927236, 17236799, 1735445, 1979337, 3194209, 6131897, 6378901, 7911016, 8241273

10. MAR04630, EC 1.1.1.34
   2 H+ + HMG-CoA + 2 NADPH => (R)-mevalonate + CoA + 2 NADP+  (peroxisome)
   Genes: HMGCR
   Evidence: PMID 10698924, 11108725, 12454262, 3745272, 3883347 Closed in the default model.

11. Mevalonate Kinase (ATP), EC 2.7.1.36
   (R)-mevalonate + ATP => ADP + H+ + (R)-5-phosphomevalonate  (peroxisome)
   Genes: MVK
   Evidence: PMID 11111079

12. Phosphomevalonate Kinase, EC 2.7.4.2
   ATP + (R)-5-phosphomevalonate => ADP + (R)-5-diphosphomevalonate  (peroxisome)
   Genes: PMVK
   Evidence: PMID 11111079

13. Diphosphomevalonate Decarboxylase, EC 4.1.1.33
   ATP + (R)-5-diphosphomevalonate => ADP + CO2 + isopentenyl-pPP + Pi  (peroxisome)
   Genes: MVD
   Evidence: PMID 8188698

14. Dimethylallyltranstransferase, EC 2.5.1.1
   isopentenyl-pPP + dimethylallyl-PP => PPi + geranyl-PP  (peroxisome)
   Genes: FDPS
   Evidence: PMID 8188698

15. Geranyltranstransferase, EC 2.5.1.10
   isopentenyl-pPP + geranyl-PP => PPi + farnesyl-PP  (peroxisome)
   Genes: FDPS
   Evidence: PMID 8188698

16. Isopentenyl-Diphosphate D-Isomerase, EC 5.3.3.2
   isopentenyl-pPP <=> dimethylallyl-PP  (peroxisome)
   Genes: IDI1 or IDI2
   Evidence: PMID 11111079

17. Hydroxymethylglutaryl Coenzyme A Lyase, EC 4.1.3.4
   HMG-CoA => acetyl-CoA + acetoacetate  (peroxisome)
   Genes: HMGCL
   Evidence: PMID 11111079 Closed in the default model.

18. Cytochrome P450 Lanosterol 14-Alpha-Demethylase (NADP), EC 1.14.14.1
   2 H+ + lanosterol + 3 NADPH + 3 O2 => 4,4-dimethyl-5alpha-cholesta-8,14,24-trien-3beta-ol + formate + 4 H2O + 3 NADP+  (cytosol)
   Genes: CYP4F8
   Evidence: PMID 10405341

19. Cholesterol Monooxygenase
   cholesterol + H+ + NADPH + O2 <=> H2O + NADP+ + 20-hydroxycholesterol  (mitochondria)
   Evidence: PMID 1525048

20. Squalene Synthase, EC 2.5.1.21
   H+ + NADPH + 2 farnesyl-PP => NADP+ + 2 PPi + squalene  (endoplasmic reticulum)
   Genes: FDFT1
   Evidence: PMID 1318747

21. Squalene Epoxidase, Endoplasmic Reticular (NADP), EC 1.14.99.7
   H+ + NADPH + O2 + squalene => H2O + NADP+ + squalene 2,3-oxide  (endoplasmic reticulum)
   Genes: SQLE
   Evidence: PMID 1964954

22. Lanosterol Synthase, EC 5.4.99.7
   squalene 2,3-oxide => lanosterol  (endoplasmic reticulum)
   Genes: LSS
   Evidence: PMID 17925399, 17925400, 18830876, 18830877

23. Lanosterol, NADPH:Oxygen Oxidoreductase (14-Methyl Cleaving), EC 1.14.13.70
   2 H+ + 3 NADPH + 3 O2 + lanosterol => formate + 4 H2O + 3 NADP+ + 4,4-dimethyl-5alpha-cholesta-8,14,24-trien-3beta-ol  (endoplasmic reticulum)
   Genes: CYP51A1
   Evidence: PMID 11969204, 7946524

24. C-14 Sterol Reductase, EC 1.3.1.70
   H+ + NADPH + 4,4-dimethyl-5alpha-cholesta-8,14,24-trien-3beta-ol => NADP+ + 14-demethyllanosterol  (endoplasmic reticulum)
   Genes: TM7SF2
   Evidence: PMID 16784888

25. C-4 Sterol Methyl Oxidase (4, 4-Dimethylzymosterol), EC 4.2.1.17
   3 H+ + 3 NADPH + 3 O2 + 14-demethyllanosterol => 4 H2O + 3 NADP+ + 4alpha-carboxy-4beta-methyl-5alpha-cholesta-8,24-dien-3beta-ol  (endoplasmic reticulum)
   Genes: MSMO1

26. C-3 Sterol Dehydrogenase (4-Methylzymosterol)
   NADP+ + 4alpha-carboxy-4beta-methyl-5alpha-cholesta-8,24-dien-3beta-ol => CO2 + H+ + NADPH + 3-keto-4-methylzymosterol  (endoplasmic reticulum)
   Genes: NSDHL
   Evidence: PMID 10710235, 14506130 Closed in the default model.

27. C-4 Methyl Sterol Oxidase
   NADP+ + O2 + 3-keto-4-methylzymosterol => CO2 + H+ + NADPH + Zymosterol Intermediate 2  (endoplasmic reticulum)
   Genes: NSDHL Closed in the default model.

28. C-3 Sterol Keto Reductase (Zymosterol), EC 4.2.1.17
   H+ + NADPH + Zymosterol Intermediate 2 => NADP+ + zymosterol  (endoplasmic reticulum)
   Genes: HSD17B4
   Evidence: PMID 12829805 Closed in the default model.

29. 3-Beta-Hydroxysteroid-Delta (8), Delta (7)-Isomerase, EC 5.3.3.5
   zymosterol => 5alpha-cholesta-7,24-dien-3beta-ol  (endoplasmic reticulum)
   Genes: EBP
   Evidence: PMID 10391219

30. Lathosterol Oxidase, EC 1.3.3.2
   H+ + NADPH + O2 + 5alpha-cholesta-7,24-dien-3beta-ol => 2 H2O + NADP+ + 7-dehydrodesmosterol  (endoplasmic reticulum)
   Genes: SC5D
   Evidence: PMID 10344195

31. 7-Dehydrocholesterol Reductase, EC 1.3.1.21
   H+ + NADPH + 7-dehydrodesmosterol => NADP+ + desmosterol  (endoplasmic reticulum)
   Genes: DHCR7
   Evidence: PMID 9465114

32. 24-Dehydrocholesterol Reductase [Precursor], EC 2.3.1.42
   FADH2 + desmosterol => cholesterol + FAD  (endoplasmic reticulum)
   Genes: DHCR24
   Evidence: PMID 17984220, 19520779, 19520780 Closed in the default model.

33. Desmosterol Reductase
   H+ + NADPH + desmosterol => cholesterol + NADP+  (endoplasmic reticulum)
   Genes: DHCR24
   Evidence: PMID 17015489, 18216769, 6833883, 11229876

34. Delta24-Sterol Reductase, EC 1.3.1.72
   H+ + NADPH + zymosterol => NADP+ + cholestenol  (endoplasmic reticulum)
   Genes: DHCR24
   Evidence: PMID 12162789, 9291139, 9638657 Closed in the default model.

35. 3-Beta-Hydroxysteroid-Delta (8), Delta (7)-Isomerase, EC 5.3.3.5
   cholestenol => lathosterol  (endoplasmic reticulum)
   Genes: EBP
   Evidence: PMID 10391219

36. Lathosterol Oxidase, EC 1.3.3.2
   H+ + NADPH + O2 + lathosterol => 2 H2O + NADP+ + provitamin D3  (endoplasmic reticulum)
   Genes: SC5D or CYP7A1
   Evidence: PMID 10344195 Closed in the default model.

37. 7-Dehydrocholesterol Reductase, EC 1.3.1.21
   H+ + NADPH + provitamin D3 => cholesterol + NADP+  (endoplasmic reticulum)
   Genes: DHCR7
   Evidence: PMID 15670717 Closed in the default model.

38. Lanosterol D24-Reductase, EC 1.3.1.72
   NADP+ + lathosterol => H+ + NADPH + 5alpha-cholesta-7,24-dien-3beta-ol  (endoplasmic reticulum)
   Genes: DHCR24
   Evidence: PMID 7946524 Closed in the default model.

39. 5Alpha-Cholest-7-En-3Beta-Ol Delta7-Delta8-Isomerase, EC 5.3.3.5
   lathosterol <=> cholestenol  (endoplasmic reticulum)
   Genes: EBP
   Evidence: PMID 12133002, 4475632, 5810070

40. C-4 Methyl Sterol Oxidase
   NAD+ + O2 + 3-keto-4-methylzymosterol => CO2 + H+ + NADH + Zymosterol Intermediate 2  (endoplasmic reticulum)
   Genes: MSMO1 or NSDHL Closed in the default model.

41. Hydroxysteroid (17-Beta) Dehydrogenase 7, EC 1.1.1.270
   3 H+ + NADP+ + 3-keto-4-methylzymosterol <=> NADPH + 4alpha-methylzymosterol  (endoplasmic reticulum)
   Genes: HSD17B7
   Evidence: PMID 10544267, 12732193, 12829805

42. Biosynthesis of Steroids Enzyme Catalyzed
   2 H2O + 4alpha-methylzymosterol => CO2 + 6 H+ + zymosterol  (endoplasmic reticulum)
   Evidence: PMID 11108725

43. C-3 Sterol Dehydrogenase (4-Methylzymosterol)
   NAD+ + 4alpha-carboxy-4beta-methyl-5alpha-cholesta-8,24-dien-3beta-ol => CO2 + H+ + NADH + 3-keto-4-methylzymosterol  (endoplasmic reticulum)
   Genes: NSDHL
   Evidence: PMID 12829805

44. 4, 4-Dimethyl-5A-Cholesta-8, 24-Dien-3B-Ol:NADP+ D14-Oxidoreductase, EC 1.3.1.70
   NADP+ + 14-demethyllanosterol <=> H+ + NADPH + 4,4-dimethyl-5alpha-cholesta-8,14,24-trien-3beta-ol  (endoplasmic reticulum)
   Genes: TM7SF2
   Evidence: PMID 11969204, 7946524

45. Methylsterol Monooxygenase, EC 1.14.13.72
   H+ + NADPH + 2 O2 + 14-demethyllanosterol => 2 H2O + NADP+ + 4alpha-carboxy-4beta-methyl-5alpha-cholesta-8,24-dien-3beta-ol  (endoplasmic reticulum)
   Evidence: PMID 14653780, 6299366, 7430141 Closed in the default model.

46. Presqualene Diphosphate:Farnesyl-Diphosphate Farnesyltransferase, EC 2.5.1.21
   H+ + NADPH + presqualene-PP <=> NADP+ + PPi + squalene  (endoplasmic reticulum)
   Genes: FDFT1
   Evidence: PMID 10449533, 1527001, 7864626, 8509416

47. Farnesyl-Diphosphate:Farnesyl-Diphosphate Farnesyltransferase, EC 2.5.1.21
   2 farnesyl-PP <=> PPi + presqualene-PP  (endoplasmic reticulum)
   Genes: FDFT1
   Evidence: PMID 11108725, 1527001, 17180682, 7864626, 8509416

48. RE3180C
   3 24,25-dihydrolanosterol + CO2 <=> 2 H2O + 3 4,4-Dimethylcholesta-8(9),14-Dien-3Beta-Ol + 4 One Carbon Unit  (cytosol)
   Evidence: PMID 11111101

49. Delta14-Sterol Reductase, EC 1.3.1.70
   H+ + NADPH + 4,4-Dimethylcholesta-8(9),14-Dien-3Beta-Ol <=> 4,4-dimethyl-5alpha-cholesta-8-en-3-beta-ol + NADP+  (cytosol)
   Genes: TM7SF2
   Evidence: PMID 11111101

50. RE3181C
   CO2 + 3 lanosterol => 3 4,4-dimethyl-5alpha-cholesta-8,14,24-trien-3beta-ol + 2 H2O + 4 One Carbon Unit  (cytosol)
   Evidence: PMID 11111101

51. Hydrolysis of 1-Gamma-Linolenoyl-Cholesterol, Cholesterol-Ester (18:3, Delta 6, 9, 12), EC 3.1.1.13
   H2O + 1-Gamma-Linolenoyl-Cholesterol, Cholesterol-Ester (18:3, Delta 6, 9, 12) => cholesterol + gamma-linolenate + H+  (lysosome)
   Genes: LIPA or CEL
   Evidence: PMID 377822 Closed in the default model.

52. Hydrolysis of 1-Linoleoyl-Cholesterol, Cholesterol-Ester (18:2, Delta 9, 12), EC 3.1.1.13
   H2O + 1-Linoleoyl-Cholesterol, Cholesterol-Ester (18:2, Delta 9, 12) => cholesterol + H+ + linoleate  (lysosome)
   Genes: LIPA or CEL
   Evidence: PMID 377822 Closed in the default model.

53. Hydrolysis of 1-Vaccenoyl-Cholesterol, Cholesterol-Ester (18:1, Delta 11), EC 3.1.1.13
   H2O + 1-Vaccenoyl-Cholesterol, Cholesterol-Ester (18:1, Delta 11) => cholesterol + cis-vaccenic acid + H+  (lysosome)
   Genes: LIPA or CEL
   Evidence: PMID 377822 Closed in the default model.

54. Hydrolysis of 1-Timnodnoyl-Cholesterol, Cholesterol-Ester (20:5, Delta 5, 8, 11, 14, 17), EC 3.1.1.13
   H2O + 1-Timnodnoyl-Cholesterol, Cholesterol-Ester (20:5, Delta 5,8,11,14,17) => cholesterol + EPA + H+  (lysosome)
   Genes: LIPA or CEL
   Evidence: PMID 377822 Closed in the default model.

55. Hydrolysis of Cholesteryl Arachidonate, Cholesterol-Ester (20:4, Delta 5, 8, 11, 14), EC 3.1.1.13
   H2O + Cholesteryl Arachidonate, Cholesterol-Ester (20:4, Delta 5,8,11,14) => arachidonate + cholesterol + H+  (lysosome)
   Genes: LIPA or CEL
   Evidence: PMID 377822 Closed in the default model.

56. Hydrolysis of Cholesteryl Docosahexanoate, Cholesterol-Ester (22:6, Delta 4, 7, 10, 13, 16, 19), EC 3.1.1.13
   H2O + Cholesteryl Docosahexanoate, Cholesterol-Ester (22:6, Delta 4,7,10,13,16,19) => cholesterol + DHA + H+  (lysosome)
   Genes: LIPA or CEL
   Evidence: PMID 377822 Closed in the default model.

57. Formation of Mevalonate-Lactone
   (R)-mevalonate + H+ => H2O + Mevalonate-Lactone  (cytosol)
   Evidence: PMID 11522061 Closed in the default model.